Polyamine biosynthesis, arginine => agmatine => putrescine => spermidine in an organism or community that the file does not name
Subsystem of kegg_model (ArnaudBelcour/kegg2bipartitegraph), a genome-scale metabolic model of an organism or community that the file does not name. It holds 4 reactions and 8 genes.

- L-Arginine => Agmatine + CO2 in the cytosol. L-arginine carboxy-lyase (agmatine-forming), encoded by K01583 or K01584 or K01585 or K02626.
- Agmatine + H2O => Putrescine + Urea in the cytosol. agmatine amidinohydrolase, encoded by K01480.
- S-Adenosylmethioninamine + Putrescine => 5'-Methylthioadenosine + Spermidine in the cytosol. S-adenosylmethioninamine:putrescine 3-aminopropyltransferase, encoded by K00797 or K24034.
- S-Adenosyl-L-methionine + H+ => S-Adenosylmethioninamine + CO2 in the cytosol. S-adenosyl-L-methionine carboxy-lyase [S-adenosyl 3-(methylsulfanyl)propylamine-forming], encoded by K01611.

Genes: K00797, K24034, K01480, K01583, K01584, K01585, K02626, K01611